GCA_013304445.1 (dienerlab/2026_strain_course): salinosporamide A biosynthesis
Organism: an organism or community that the file does not name
12 reactions and 1 gene.

reaction | equation | compartment | EC | gene rule | PMID
Adenosine:phosphate alpha-D-ribosyltransferase | Phosphate + Adenosine <=> Adenine + Ribose 1-phosphate | cytosol | 2.4.2.1 | JAAITA010000012_1_45 | -
Deoxyadenosine:orthophosphate ribosyltransferase | Phosphate + Deoxyadenosine <=> Adenine + deoxyribose-1-phosphate | cytosol | 2.4.2.1 | JAAITA010000012_1_45 | -
Deoxyguanosine:orthophosphate ribosyltransferase | Phosphate + Deoxyguanosine <=> Guanine + deoxyribose-1-phosphate | cytosol | 2.4.2.1 | JAAITA010000012_1_45 | -
guanosine:phosphate alpha-D-ribosyltransferase | Phosphate + Guanosine <=> Ribose 1-phosphate + Guanine | cytosol | 2.4.2.1 | JAAITA010000012_1_45 | -
inosine:phosphate alpha-D-ribosyltransferase | Phosphate + Inosine <=> Ribose 1-phosphate + HYXN | cytosol | 2.4.2.1 | JAAITA010000012_1_45 | -
Deoxyinosine:orthophosphate ribosyltransferase | Phosphate + Deoxyinosine <=> HYXN + deoxyribose-1-phosphate | cytosol | 2.4.2.1 | JAAITA010000012_1_45 | -
deoxyuridine:orthophosphate 2-deoxy-D-ribosyltransferase | Phosphate + Deoxyuridine <=> Uracil + deoxyribose-1-phosphate | cytosol | 2.4.2.1 | JAAITA010000012_1_45 | -
purine-nucleoside:phosphate ribosyltransferase | Phosphate + Nebularine <=> Ribose 1-phosphate + Purine | cytosol | 2.4.2.1 | JAAITA010000012_1_45 | -
Chorismate pyruvatemutase | Chorismate => Prephenate | cytosol | 5.4.99.5 | - | -
N-Ribosylnicotinamide:orthophosphate ribosyltransferase | Phosphate + N-Ribosylnicotinamide => H+ + Ribose 1-phosphate + Nicotinamide | cytosol | 2.4.2.1 | JAAITA010000012_1_45 | -
Nicotinate D-ribonucleoside:orthophosphate ribosyltransferase | Phosphate + Nicotinate D-ribonucleoside => H+ + Ribose 1-phosphate + Niacin | cytosol | 2.4.2.1 | JAAITA010000012_1_45 | -
Xanthosine:orthophosphate ribosyltransferase | Phosphate + Xanthosine => Ribose 1-phosphate + XAN | cytosol | 2.4.2.1 | JAAITA010000012_1_45 | -